One subsystem of YL58 (AGStecher/OMM12-Resource), a genome-scale metabolic model of Blautia producta: 5 reactions and 3 genes.

1. ATP:AMP phosphotransferase, EC 2.7.4.3
   H+ + ATP + AMP ⇌ 2 ADP  (cytosol)
   Genes: QQQ94610_1
   KEGG R00127; MetaNetX MNXR95450

2. IMP:L-aspartate ligase (GDP-forming), EC 6.3.4.4
   GTP + L-Aspartate + IMP → Phosphate + 2 H+ + GDP + Adenylosuccinate  (cytosol)
   Genes: QQQ94471_1
   KEGG R01135; MetaNetX MNXR95495

3. N6-(1,2-dicarboxyethyl)AMP AMP-lyase (fumarate-forming), EC 4.3.2.2
   Adenylosuccinate ⇌ AMP + Fumarate  (cytosol)
   Genes: QQQ94476_1
   KEGG R01083; MetaNetX MNXR95493

4. 1-(5'-Phosphoribosyl)-5-amino-4-(N-succinocarboxamide)-imidazole AMP-lyase, EC 4.3.2.2
   SAICAR ⇌ H+ + Fumarate + AICAR  (cytosol)
   Genes: QQQ94476_1
   MetaNetX MNXR95494

5. ATP:dAMP phosphotransferase, EC 2.7.4.3
   H+ + ATP + dAMP ⇌ ADP + dADP  (cytosol)
   Genes: QQQ94610_1
   KEGG R01547; MetaNetX MNXR96117

Subsystem: adenosine ribonucleotides de novo biosynthesis